One subsystem of 1118054.3 (emmamglass/ProbioticsAndWomensHealth), a genome-scale metabolic model of Brevibacillus massiliensis: 21 reactions and 73 genes.
The model file names no subsystems; reactions are grouped by the subsystem or pathway that their identifiers have in BiGG, VMH, KEGG or MetaCyc, so a group may be only a fragment of its pathway.
Identifiers like lagg:B0E33_10030 are KEGG genes, often of other species, which seem to stand in for this genome's matching genes.

1. 2-phenylacetamide amidohydrolase, EC 3.5.1.4
   2-Phenylacetamide + H2O + H+ ⇌ NH3 + PACT  (cytosol)
   Genes: lagg:B0E33_10030 or bbe:BBR47_52900 or dca:Desca_1371 or pgq:FK545_11985 or sti:Sthe_1222 or vei:Veis_0353 or ptb:DER53_03820

2. Phenylacetate-Coa Ligase, EC 6.2.1.30
   ATP + CoA + PACT → PPi + AMP + 2 H+ + Phenylacetyl-CoA  (cytosol)
   Genes: dalk:DSCA_28400 or dov:DSCO28_35770 or dba:Dbac_1405 or dwd:DSCW_47150 or metm:MSMTP_0863 or bagr:BA6348_06465

3. Phenylacetyl-Coa:Oxygen Oxidoreductase (1,2-Epoxidizing), EC 1.14.13.149
   NADPH + O2 + H+ + Phenylacetyl-CoA → 2-(1,2-Epoxy-1,2-dihydrophenyl)acetyl-CoA + H2O + NADP  (cytosol)
   Genes: pnp:IJ22_33250 or gsr:GS3922_06650 or ten:LPB136_11540 or bfm:BP422_20690 or bagr:BA6348_06545 or sdv:BN159_7592 or bagr:BA6348_06540 or gtm:GT3921_09370 or dar:Daro_0381 or bagr:BA6348_06550 or mrub:DEO27_027605 or keb:GXN75_05585

4. R09840, EC 3.1.2.-
   H2O + Phenylacetyl-CoA → 2-phenylacetate + CoA + H+  (cytosol)
   Genes: hau:Haur_0009 or ntr:B0W44_10965 or spho:C3E99_07720 or bagr:BA6348_06450

5. N-Benzoylglycine amidohydrolase, EC 3.5.1.32
   Hippurate + H2O ⇌ Glycine + Benzoate  (cytosol)
   Genes: ccup:BKK81_15095 or labt:FIU93_14240 or nei:BG910_06070 or bpy:Bphyt_1519 or rhv:BA939_08240 or nen:NCHU2750_35540 or ngl:RG1141_PA11540 or ngg:RG540_CH38170 or aak:AA2016_6286 or agc:BSY240_3052

6. 3-Hydroxyadipyl-Coa Dehydrogenase, EC 1.1.1.157, 1.1.1.35
   (3S)-3-Hydroxyadipyl-CoA + NAD ⇌ 3-Oxoadipyl-CoA + NADH + H+  (cytosol)
   Genes: bbe:BBR47_49990 or pbut:DTO10_22130 or pnp:IJ22_14500 or pnp:IJ22_33210 or bagr:BA6348_04775 or bon:A361_14590 or bagr:BA6348_06480 or pnp:IJ22_33200 or mbd:MEBOL_007220

7. Succinyl-CoA:acetyl-CoA C-acyltransferase, EC 2.3.1.-, 2.3.1.16, 2.3.1.174
   Acetyl-CoA + Succinyl-CoA ⇌ 3-Oxoadipyl-CoA + CoA  (cytosol)
   Genes: tvu:AB849_000050 or bagr:BA6348_07000

8. Acetaldehyde Dehydrogenase (Acetylating), EC 1.2.1.10
   NAD + CoA + Acetaldehyde ⇌ NADH + Acetyl-CoA + H+  (cytosol)
   Genes: ptb:DER53_07465

9. 3-oxo-5,6-dehydrosuberyl-CoA thiolase, EC 2.3.1.16
   (5Z)-7-carboxy-3-oxohept-5-enoyl-CoA + CoA ⇌ 5-Carboxy-2-pentenoyl-CoA + Acetyl-CoA  (cytosol)
   Genes: bbe:BBR47_50010 or mrb:Mrub_1796 or dgi:Desgi_0475

10. 2,3-Dehydroadipyl-Coa Hydratase, EC 4.2.1.17
   (3S)-3-Hydroxyadipyl-CoA ⇌ H2O + 5-Carboxy-2-pentenoyl-CoA  (cytosol)
   Genes: dex:HWD60_13890 or bagr:BA6348_06470

11. 2-hydroxy-6-ketononotrienedioate hydrolase, EC 3.7.1.-, 3.7.1.14
   2-Hydroxy-6-ketononatrienedioate + H2O → Oxopent-4-enoate + H+ + Fumarate  (cytosol)
   Genes: cpi:Cpin_5227

12. 2-oxopent-4-enoate hydratase, EC 4.2.1.80
   Oxopent-4-enoate + H2O ⇌ 4-Hydroxy-2-oxovalerate  (cytosol)
   Genes: ebw:BWG_0239

13. 2-Hydroxy-6-Oxonona-2,4-Diene-1,9-Dioate Succinylhydrolase, EC 3.7.1.-, 3.7.1.14
   2-Hydroxy-6-oxonona-2,4-diene-1,9-dioate + H2O → Succinate + H+ + Oxopent-4-enoate  (cytosol)
   Genes: cpi:Cpin_5227

14. Aminephen-Rxn.P, EC 1.4.3.21, 1.4.3.4, 1.4.3.6
   Phenethylamine + H2O + O2 → alpha-Tolualdehyde + NH3 + H2O2  (cytosol)
   Genes: pmw:B2K_07800

15. Caffeoyl-CoA O-methyltransferase, EC 2.1.1.104
   Caffeoyl-CoA + S-Adenosyl-L-methionine ⇌ Feruloyl-CoA + S-Adenosyl-homocysteine + H+  (cytosol)
   Genes: bce:BC4378

16. 2-(1,2-Epoxy-1,2-Dihydrophenyl)Acetyl-Coa Isomerase, EC 5.3.3.18
   2-Oxepin-2(3H)-ylideneacetyl-CoA → 2-(1,2-Epoxy-1,2-dihydrophenyl)acetyl-CoA  (cytosol)
   Genes: bbe:BBR47_50010 or mrb:Mrub_1796 or dgi:Desgi_0475

17. Phenylpropanoate:NAD+ delta2-oxidoreductase, EC 1.3.1.31
   (E)-Cinnamate + NADH + H+ ⇌ Phenylpropanoate + NAD  (cytosol)
   Genes: twi:Thewi_0323 or nth:Nther_1022

18. Phenylalanine Transaminase, EC 2.6.1.1, 2.6.1.5, 2.6.1.57
   Phenylpyruvate + L-Glutamate ⇌ L-Phenylalanine + 2-Oxoglutarate  (cytosol)
   Genes: bagr:BA6348_16700 or pdx:Psed_6012 or mdv:C5Q96_00430 or dor:Desor_4961 or tphg:FUT81_09625 or cphy:B5808_18580

19. D-Phenylalanine:2-oxoglutarate aminotransferase, EC 2.6.1.21
   D-Phenylalanine + 2-Oxoglutarate ⇌ Phenylpyruvate + D-Glutamate  (cytosol)
   Genes: bagr:BA6348_17580 or apak:AP3564_11335

20. Phenylpyruvate Dioxygenase, EC 1.13.11.27
   O2 + Phenylpyruvate → 2-Hydroxyphenylacetate + CO2  (cytosol)
   Genes: yan:AYJ57_19770 or bagr:BA6348_09370

21. L-Phenylalanine,Tetrahydrobiopterin:Oxygen Oxidoreductase (4-Hydroxylating), EC 1.14.16.1
   Tetrahydrobiopterin + O2 + L-Phenylalanine → H2O + L-Tyrosine + Dihydrobiopterin  (cytosol)
   Genes: blr:BRLA_c028110

Genes: dalk:DSCA_28400, dov:DSCO28_35770, dba:Dbac_1405, dwd:DSCW_47150, metm:MSMTP_0863, bagr:BA6348_06465, bagr:BA6348_16700, pdx:Psed_6012, mdv:C5Q96_00430, dor:Desor_4961, tphg:FUT81_09625, cphy:B5808_18580, lagg:B0E33_10030, bbe:BBR47_52900, dca:Desca_1371, pgq:FK545_11985, sti:Sthe_1222, vei:Veis_0353, ptb:DER53_03820, ccup:BKK81_15095, labt:FIU93_14240, nei:BG910_06070, bpy:Bphyt_1519, rhv:BA939_08240, nen:NCHU2750_35540, ngl:RG1141_PA11540, ngg:RG540_CH38170, aak:AA2016_6286, agc:BSY240_3052, bbe:BBR47_49990, pbut:DTO10_22130, pnp:IJ22_14500, pnp:IJ22_33210, bagr:BA6348_04775, bon:A361_14590, bagr:BA6348_06480, pnp:IJ22_33200, mbd:MEBOL_007220, pnp:IJ22_33250, gsr:GS3922_06650, ten:LPB136_11540, bfm:BP422_20690, bagr:BA6348_06545, sdv:BN159_7592, bagr:BA6348_06540, gtm:GT3921_09370, dar:Daro_0381, bagr:BA6348_06550, mrub:DEO27_027605, keb:GXN75_05585, tvu:AB849_000050, bagr:BA6348_07000, hau:Haur_0009, ntr:B0W44_10965, spho:C3E99_07720, bagr:BA6348_06450, ptb:DER53_07465, cpi:Cpin_5227, pmw:B2K_07800, bagr:BA6348_17580, apak:AP3564_11335, bce:BC4378, bbe:BBR47_50010, mrb:Mrub_1796, dgi:Desgi_0475, blr:BRLA_c028110, dex:HWD60_13890, bagr:BA6348_06470, yan:AYJ57_19770, bagr:BA6348_09370, ebw:BWG_0239, twi:Thewi_0323, nth:Nther_1022

Subsystem: Phenylalanine metabolism